Path2Models BMID000000140472: D-Glutamine and D-glutamate metabolism
Organism: Staphylococcus aureus (strain USA300 / TCH1516)
6 reactions and 7 genes.
The model assigns no subsystems; reactions are grouped by the KEGG pathway of their KEGG reaction, so a group may be only a fragment of its pathway. Arrows are two-way because the pipeline did not curate directions.

reaction | equation | compartment | EC | gene rule | PMID
UDP-N-acetylmuramoyl-L-alanine:D-glutamate ligase(ADP-forming) | H(+) + ADP + phosphate + UDP-N-acetylmuramoyl-L-alanyl-D-glutamate(4-) <-> UDP-N-acetylmuramoyl-L-alaninate(3-) + ATP + D-glutamate | intracellular | 6.3.2.9 | USA300HOU_1123 | -
glutamate racemase | L-glutamate <-> D-glutamate | intracellular | 5.1.1.3 | USA300HOU_1086 | -
UDP-N-acetylmuramate:L-alanine ligase (ADP-forming) | H(+) + UDP-N-acetylmuramoyl-L-alaninate(3-) + ADP + phosphate <-> ATP + L-alanine zwitterion + UDP-N-acetyl-alpha-D-muramate | intracellular | 6.3.2.8 | USA300HOU_1730 | -
L-Glutamine amidohydrolase | H2O + L-glutamine zwitterion <-> NH4(+) + L-glutamate | intracellular | 1.4.1.13, 1.4.7.1, 3.5.1.2, 3.5.1.38, 4.3.3.6, 6.3.5.4, 6.3.5.5 | USA300HOU_1240 | -
L-glutamate:NAD+ oxidoreductase (deaminating) | H2O + NAD(+) + L-glutamate <-> H(+) + NADH(2-) + NH4(+) + 2-oxoglutarate | intracellular | 1.4.1.2, 1.4.1.3, 1.4.1.4 | USA300HOU_0917 or USA300HOU_0472 or USA300HOU_0473 | -
L-Glutamate:NADP+ oxidoreductase (deaminating) | H2O + NADP(+) + L-glutamate <-> H(+) + NH4(+) + 2-oxoglutarate + NADPH | intracellular | 1.4.1.13, 1.4.1.2, 1.4.1.3, 1.4.1.4 | USA300HOU_0472 or USA300HOU_0473 or USA300HOU_0917 | -